One subsystem of HOT1A3_BlastKOALA_KEGG_gapfill_model_SEED_model (wosnat/HOT1A3-model), a genome-scale metabolic model of an organism or community that the file does not name: 15 reactions and 15 genes.
The model file names no subsystems; reactions are grouped by the subsystem or pathway that their identifiers have in BiGG, VMH, KEGG or MetaCyc, so a group may be only a fragment of its pathway.

1. pyruvate pyruvate acetaldehydetransferase decarboxylating, EC 2.2.1.6
   CO2 + ALCTT <=> 2 Pyruvate + H+  (cytosol_0)
   Genes: ACZ81_RS18265 or ACZ81_RS02225 or ACZ81_RS02230

2. ATP:pantothenate 4'-phosphotransferase, EC 2.7.1.33
   ATP + PAN => ADP + H+ + 4-phosphopantothenate  (cytosol_0)
   Genes: ACZ81_RS16960

3. 4 Phosphopantothenate L cysteine ligase, EC 6.3.2.5
   CTP + L-Cysteine + 4-phosphopantothenate => PPi + CMP + 2 H+ + (R)-4'-Phosphopantothenoyl-L-cysteine  (cytosol_0)
   Genes: ACZ81_RS00235

4. N-[(R)-4'-Phosphopantothenoyl]-L-cysteine carboxy-lyase, EC 4.1.1.36
   H+ + (R)-4'-Phosphopantothenoyl-L-cysteine => CO2 + Phosphopantetheine  (cytosol_0)
   Genes: ACZ81_RS00235

5. ATP:pantetheine-4'-phosphate adenylyltransferase, EC 2.7.7.3
   ATP + Phosphopantetheine => PPi + Dephospho-CoA  (cytosol_0)
   Genes: ACZ81_RS00285

6. ATP:dephospho-CoA 3'-phosphotransferase, EC 2.7.1.24
   ATP + Dephospho-CoA => ADP + CoA + H+  (cytosol_0)
   Genes: ACZ81_RS14700

7. Dephospho-CoA nucleotidohydrolase, EC 3.6.1.9
   H2O + Dephospho-CoA <=> AMP + 2 H+ + Phosphopantetheine  (cytosol_0)
   Genes: ACZ81_RS03565

8. ATP:pantothenate 4'-phosphotransferase, EC 2.7.1.33
   ATP + N-Pantothenoylcysteine => ADP + H+ + (R)-4'-Phosphopantothenoyl-L-cysteine  (cytosol_0)
   Genes: ACZ81_RS16960

9. Pantoate NADP plus 2 oxidoreductase, EC 1.1.1.169
   NADP + Pantoate <=> NADPH + H+ + 2-Dehydropantoate  (cytosol_0)
   Genes: ACZ81_RS05815 or ACZ81_RS06505

10. 5 10 Methylenetetrahydrofolate 3 methyl 2 oxobutanoate hydroxymethyltransferase, EC 2.1.2.11
   H2O + 3-Methyl-2-oxobutanoate + 5-10-Methylenetetrahydrofolate <=> Tetrahydrofolate + 2-Dehydropantoate  (cytosol_0)
   Genes: ACZ81_RS17825

11. ATP:pantothenate 4'-phosphotransferase, EC 2.7.1.33, 2.7.1.34
   ATP + Pantetheine => ADP + H+ + Phosphopantetheine  (cytosol_0)
   Genes: ACZ81_RS16960

12. 2,3-Dihydroxy-3-methylbutanoate:NADP+ oxidoreductase (isomerizing), EC 1.1.1.86
   NADPH + H+ + ALCTT <=> NADP + 2,3-Dihydroxy-isovalerate  (cytosol_0)
   Genes: ACZ81_RS19620

13. 2,3-Dihydroxy-3-methylbutanoate hydro-lyase, EC 4.2.1.9
   2,3-Dihydroxy-isovalerate => H2O + 3-Methyl-2-oxobutanoate  (cytosol_0)
   Genes: ACZ81_RS19600

14. [Acyl-carrier-protein] 4'-pantetheine-phosphohydrolase, EC 3.1.4.14
   H2O + ACP => 2 H+ + Phosphopantetheine + apo-ACP  (cytosol_0)
   Genes: ACZ81_RS12250

15. CoA:apo-[acyl-carrier-protein] pantetheinephosphotransferase, EC 2.7.8.-, 2.7.8.7
   CoA + apo-ACP <=> Adenosine 3-5-bisphosphate + ACP  (cytosol_0)
   Genes: ACZ81_RS03550

Genes: ACZ81_RS00235, ACZ81_RS19600, ACZ81_RS14700, ACZ81_RS00285, ACZ81_RS12250, ACZ81_RS18265, ACZ81_RS02225, ACZ81_RS02230, ACZ81_RS03550, ACZ81_RS16960, ACZ81_RS03565, ACZ81_RS05815, ACZ81_RS06505, ACZ81_RS17825, ACZ81_RS19620

Subsystem: Pantothenate and CoA biosynthesis